One subsystem of filtered-Reactions.tbl (DriesClose/Validation-PaRMMoSaHN), a genome-scale metabolic model of an organism or community that the file does not name: 17 reactions and 2 genes.

- ATP + 2'-Deoxy-5-hydroxymethylcytidine-5'-diphosphate ⇌ ADP + 2'-Deoxy-5-hydroxymethylcytidine-5'-triphosphate in the cytosol. ATP:2'-deoxy-5-hydroxymethylcytidine-5'-diphosphate phosphotransferase (EC 2.7.4.6), encoded by BPNJPA_00845.
- ATP + UDP ⇌ ADP + UTP in the cytosol. ATP:UDP phosphotransferase (EC 2.7.4.6), encoded by BPNJPA_00845.
- ATP + GDP ⇌ ADP + GTP in the cytosol. ATP:GDP phosphotransferase (EC 2.7.4.6), encoded by BPNJPA_00845.
- ATP + NDP ⇌ ADP + NTP in the cytosol. ATP:nucleoside-diphosphate phosphotransferase (EC 2.7.4.6), encoded by BPNJPA_00845.
- ATP + CDP ⇌ ADP + CTP in the cytosol. ATP:CDP phosphotransferase (EC 2.7.4.6), encoded by BPNJPA_00845.
- ATP + IDP ⇌ ADP + ITP in the cytosol. ATP:IDP phosphotransferase (EC 2.7.4.6), encoded by BPNJPA_00845.
- ATP + dTDP ⇌ ADP + TTP in the cytosol. ATP:dTDP phosphotransferase (EC 2.7.4.6), encoded by BPNJPA_00845.
- ATP + dIDP ⇌ ADP + dITP in the cytosol. ATP:dIDP phosphotransferase (EC 2.7.4.6), encoded by BPNJPA_00845.
- ATP + dADP ⇌ ADP + dATP in the cytosol. ATP:dADP phosphotransferase (EC 2.7.4.6), encoded by BPNJPA_00845.
- ATP + dGDP ⇌ ADP + dGTP in the cytosol. ATP:dGDP phosphotransferase (EC 2.7.4.6), encoded by BPNJPA_00845.
- ATP + dCDP ⇌ ADP + dCTP in the cytosol. ATP:dCDP phosphotransferase (EC 2.7.4.6), encoded by BPNJPA_00845.
- ATP + dUDP ⇌ ADP + dUTP in the cytosol. ATP:dUDP phosphotransferase (EC 2.7.4.6), encoded by BPNJPA_00845.
- ADP + trdrd → H2O + dADP + trdox in the cytosol. 2'-Deoxyadenosine 5'-diphosphate:oxidized-thioredoxin 2'-oxidoreductase (EC 1.17.4.1), encoded by BPNJPA_00670.
- H2O + trdox + 2'-Deoxyribonucleoside diphosphate ⇌ trdrd + Ribonucleoside diphosphate in the cytosol. 2'-Deoxyribonucleoside diphosphate:oxidized-thioredoxin 2'-oxidoreductase (EC 1.17.4.1), encoded by BPNJPA_00670.
- GDP + trdrd → H2O + dGDP + trdox in the cytosol. 2'-Deoxyguanosine 5'-diphosphate:oxidized-thioredoxin 2'-oxidoreductase (EC 1.17.4.1), encoded by BPNJPA_00670.
- UDP + trdrd → H2O + dUDP + trdox in the cytosol. 2'-Deoxyuridine 5'-diphosphate:oxidized-thioredoxin 2'-oxidoreductase (EC 1.17.4.1), encoded by BPNJPA_00670.
- CDP + trdrd → H2O + dCDP + trdox in the cytosol. 2'-Deoxycytidine diphosphate:oxidized-thioredoxin 2'-oxidoreductase (EC 1.17.4.1), encoded by BPNJPA_00670.

Genes: BPNJPA_00845, BPNJPA_00670

Subsystem: pyrimidine deoxyribonucleotides de novo biosynthesis IV